SGB_006 (petemeng/metagenomics-best-practices): lipid IVA biosynthesis (H. pylori)
Organism: an organism or community that the file does not name
6 reactions and 6 genes.

- UDP-N-acetylglucosamine + HMA → UDP-3-O-(beta-hydroxymyristoyl)-N-acetylglucosamine + ACP in the cytosol. (R)-3-Hydroxytetradecanoly-[acyl-carrier-protein]:UDP-N-acetyl-glucosamine 3-O-(3-hydroxytetradecanoyl)transferase (EC 2.3.1.129), encoded by SGB_006__k141_45597_5.
- H2O + UDP-3-O-(beta-hydroxymyristoyl)-N-acetylglucosamine ⇌ Acetate + UDP-3-O-(beta-hydroxymyristoyl)-D-glucosamine in the cytosol. UDP-3-O-[(3R)-3-hydroxymyristoyl]-N-acetylglucosamine amidohydrolase (EC 3.5.1.108), encoded by SGB_006__k141_363_2.
- UDP-3-O-(beta-hydroxymyristoyl)-D-glucosamine + HMA → H+ + UDP-2,3-bis(3-hydroxytetradecanoyl)glucosamine + ACP in the cytosol. (3R)-3-hydroxymyristoyl-[acyl-carrier protein]:UDP-3-O-[(3R)-3-hydroxymyristoyl]-alpha-D-glucosamine N-acetyltransferase (EC 2.3.1.191), encoded by SGB_006__k141_45597_3.
- H2O + UDP-2,3-bis(3-hydroxytetradecanoyl)glucosamine → 2 H+ + UMP + Lipid X in the cytosol. UDP-2,3-bis[(3R)-3-hydroxymyristoyl]-alpha-D-glucosamine 2,3-bis[(3R)-3-hydroxymyristoyl]-beta-D-glucosaminyl 1-phosphate phosphohydrolase (EC 3.6.1.54), encoded by SGB_006__k141_954_9.
- UDP-2,3-bis(3-hydroxytetradecanoyl)glucosamine + Lipid X ⇌ UDP + Lipid A disaccharide in the cytosol. UDP-2,3-bis(3-hydroxytetradecanoyl)glucosamine:2,3-bis-(3-hydroxytetradecanoyl)-alpha-D-glucosaminyl-1-phosphate 2,3-bis(3-hydroxytetradecanoyl)-glucosaminyltransferase (EC 2.4.1.182), encoded by SGB_006__k141_45597_6.
- ATP + Lipid A disaccharide → H+ + ADP + Lipid IV(A) in the cytosol. ATP:2,3,2',3'-tetrakis(3-hydroxytetradecanoyl)-D-glucosaminyl-beta-D-1,6-glucosaminyl-alpha-phosphate 4-O'-phosphotransferase (EC 2.7.1.130), encoded by SGB_006__k141_653_3.